The Consensus Genome-Scale Metabolic Model of Yeast (hongzhonglu/digital_cell_course): Reactions with no subsystem (part 5 of 12)
Organism: an organism or community that the file does not name
1869 reactions and 389 genes.

- ergosterol ester backbone [endoplasmic reticulum membrane] ⇌ ergosterol ester backbone [cytoplasm]. ergosterol ester transport, ER membrane-cytoplasm, no gene assigned. pseudo-reaction part of the SLIMEr formalism (PR #112); units in mg/gDWh
- ergosteryl oleate [endoplasmic reticulum membrane] → 0.661108 ergosterol ester backbone [endoplasmic reticulum membrane] + 0.282467 C18:1 chain [cytoplasm]. ergosteryl oleate [endoplasmic reticulum membrane] SLIME rxn, no gene assigned. pseudo-reaction part of the SLIMEr formalism (PR #112); units in mg/gDWh
- phosphatidyl-L-serine (1-16:0, 2-16:1) [endoplasmic reticulum membrane] → 0.733964 phosphatidyl-L-serine backbone [endoplasmic reticulum membrane] + 0.256429 C16:0 chain [cytoplasm] + 0.254413 C16:1 chain [cytoplasm]. phosphatidyl-L-serine (1-16:0, 2-16:1) [endoplasmic reticulum membrane] SLIME rxn, no gene assigned. pseudo-reaction part of the SLIMEr formalism (PR #112); units in mg/gDWh
- phosphatidyl-L-serine backbone [endoplasmic reticulum membrane] ⇌ phosphatidyl-L-serine backbone [cytoplasm]. phosphatidyl-L-serine transport, ER membrane-cytoplasm, no gene assigned. pseudo-reaction part of the SLIMEr formalism (PR #112); units in mg/gDWh
- phosphatidyl-L-serine (1-16:1, 2-16:1) [endoplasmic reticulum membrane] → 0.731948 phosphatidyl-L-serine backbone [endoplasmic reticulum membrane] + 0.508826 C16:1 chain [cytoplasm]. phosphatidyl-L-serine (1-16:1, 2-16:1) [endoplasmic reticulum membrane] SLIME rxn, no gene assigned. pseudo-reaction part of the SLIMEr formalism (PR #112); units in mg/gDWh
- phosphatidyl-L-serine (1-18:0, 2-16:1) [endoplasmic reticulum membrane] → 0.762018 phosphatidyl-L-serine backbone [endoplasmic reticulum membrane] + 0.254413 C16:1 chain [cytoplasm] + 0.284483 C18:0 chain [cytoplasm]. phosphatidyl-L-serine (1-18:0, 2-16:1) [endoplasmic reticulum membrane] SLIME rxn, no gene assigned. pseudo-reaction part of the SLIMEr formalism (PR #112); units in mg/gDWh
- phosphatidyl-L-serine (1-18:1, 2-16:1) [endoplasmic reticulum membrane] → 0.760002 phosphatidyl-L-serine backbone [endoplasmic reticulum membrane] + 0.254413 C16:1 chain [cytoplasm] + 0.282467 C18:1 chain [cytoplasm]. phosphatidyl-L-serine (1-18:1, 2-16:1) [endoplasmic reticulum membrane] SLIME rxn, no gene assigned. pseudo-reaction part of the SLIMEr formalism (PR #112); units in mg/gDWh
- phosphatidyl-L-serine (1-16:0, 2-18:1) [endoplasmic reticulum membrane] → 0.762018 phosphatidyl-L-serine backbone [endoplasmic reticulum membrane] + 0.256429 C16:0 chain [cytoplasm] + 0.282467 C18:1 chain [cytoplasm]. phosphatidyl-L-serine (1-16:0, 2-18:1) [endoplasmic reticulum membrane] SLIME rxn, no gene assigned. pseudo-reaction part of the SLIMEr formalism (PR #112); units in mg/gDWh
- phosphatidyl-L-serine (1-16:1, 2-18:1) [endoplasmic reticulum membrane] → 0.760002 phosphatidyl-L-serine backbone [endoplasmic reticulum membrane] + 0.254413 C16:1 chain [cytoplasm] + 0.282467 C18:1 chain [cytoplasm]. phosphatidyl-L-serine (1-16:1, 2-18:1) [endoplasmic reticulum membrane] SLIME rxn, no gene assigned. pseudo-reaction part of the SLIMEr formalism (PR #112); units in mg/gDWh
- phosphatidyl-L-serine (1-18:0, 2-18:1) [endoplasmic reticulum membrane] → 0.790072 phosphatidyl-L-serine backbone [endoplasmic reticulum membrane] + 0.284483 C18:0 chain [cytoplasm] + 0.282467 C18:1 chain [cytoplasm]. phosphatidyl-L-serine (1-18:0, 2-18:1) [endoplasmic reticulum membrane] SLIME rxn, no gene assigned. pseudo-reaction part of the SLIMEr formalism (PR #112); units in mg/gDWh
- phosphatidyl-L-serine (1-18:1, 2-18:1) [endoplasmic reticulum membrane] → 0.788056 phosphatidyl-L-serine backbone [endoplasmic reticulum membrane] + 0.564934 C18:1 chain [cytoplasm]. phosphatidyl-L-serine (1-18:1, 2-18:1) [endoplasmic reticulum membrane] SLIME rxn, no gene assigned. pseudo-reaction part of the SLIMEr formalism (PR #112); units in mg/gDWh
- phosphatidylcholine (1-16:0, 2-16:1) [endoplasmic reticulum membrane] → 0.732035 phosphatidylcholine backbone [endoplasmic reticulum membrane] + 0.256429 C16:0 chain [cytoplasm] + 0.254413 C16:1 chain [cytoplasm]. phosphatidylcholine (1-16:0, 2-16:1) [endoplasmic reticulum membrane] SLIME rxn, no gene assigned. pseudo-reaction part of the SLIMEr formalism (PR #112); units in mg/gDWh
- phosphatidylcholine backbone [endoplasmic reticulum membrane] ⇌ phosphatidylcholine backbone [cytoplasm]. phosphatidylcholine transport, ER membrane-cytoplasm, no gene assigned. pseudo-reaction part of the SLIMEr formalism (PR #112); units in mg/gDWh
- phosphatidylcholine (1-16:1, 2-16:1) [endoplasmic reticulum membrane] → 0.730019 phosphatidylcholine backbone [endoplasmic reticulum membrane] + 0.508826 C16:1 chain [cytoplasm]. phosphatidylcholine (1-16:1, 2-16:1) [endoplasmic reticulum membrane] SLIME rxn, no gene assigned. pseudo-reaction part of the SLIMEr formalism (PR #112); units in mg/gDWh
- phosphatidylcholine (1-18:0, 2-16:1) [endoplasmic reticulum membrane] → 0.744089 phosphatidylcholine backbone [endoplasmic reticulum membrane] + 0.254413 C16:1 chain [cytoplasm] + 0.284483 C18:0 chain [cytoplasm]. phosphatidylcholine (1-18:0, 2-16:1) [endoplasmic reticulum membrane] SLIME rxn, no gene assigned. pseudo-reaction part of the SLIMEr formalism (PR #112); units in mg/gDWh
- phosphatidylcholine (1-18:1, 2-16:1) [endoplasmic reticulum membrane] → 0.742074 phosphatidylcholine backbone [endoplasmic reticulum membrane] + 0.254413 C16:1 chain [cytoplasm] + 0.282467 C18:1 chain [cytoplasm]. phosphatidylcholine (1-18:1, 2-16:1) [endoplasmic reticulum membrane] SLIME rxn, no gene assigned. pseudo-reaction part of the SLIMEr formalism (PR #112); units in mg/gDWh
- phosphatidylcholine (1-16:0, 2-18:1) [endoplasmic reticulum membrane] → 0.760089 phosphatidylcholine backbone [endoplasmic reticulum membrane] + 0.256429 C16:0 chain [cytoplasm] + 0.282467 C18:1 chain [cytoplasm]. phosphatidylcholine (1-16:0, 2-18:1) [endoplasmic reticulum membrane] SLIME rxn, no gene assigned. pseudo-reaction part of the SLIMEr formalism (PR #112); units in mg/gDWh
- phosphatidylcholine (1-16:1, 2-18:1) [endoplasmic reticulum membrane] → 0.758073 phosphatidylcholine backbone [endoplasmic reticulum membrane] + 0.254413 C16:1 chain [cytoplasm] + 0.282467 C18:1 chain [cytoplasm]. phosphatidylcholine (1-16:1, 2-18:1) [endoplasmic reticulum membrane] SLIME rxn, no gene assigned. pseudo-reaction part of the SLIMEr formalism (PR #112); units in mg/gDWh
- phosphatidylcholine (1-18:0, 2-18:1) [endoplasmic reticulum membrane] → 0.772143 phosphatidylcholine backbone [endoplasmic reticulum membrane] + 0.284483 C18:0 chain [cytoplasm] + 0.282467 C18:1 chain [cytoplasm]. phosphatidylcholine (1-18:0, 2-18:1) [endoplasmic reticulum membrane] SLIME rxn, no gene assigned. pseudo-reaction part of the SLIMEr formalism (PR #112); units in mg/gDWh
- phosphatidylcholine (1-18:1, 2-18:1) [endoplasmic reticulum membrane] → 0.770127 phosphatidylcholine backbone [endoplasmic reticulum membrane] + 0.564934 C18:1 chain [cytoplasm]. phosphatidylcholine (1-18:1, 2-18:1) [endoplasmic reticulum membrane] SLIME rxn, no gene assigned. pseudo-reaction part of the SLIMEr formalism (PR #112); units in mg/gDWh
- triglyceride (1-16:0, 2-16:1, 3-16:0) [endoplasmic reticulum membrane] → 0.80532 triglyceride backbone [endoplasmic reticulum membrane] + 0.512858 C16:0 chain [cytoplasm] + 0.254413 C16:1 chain [cytoplasm]. triglyceride (1-16:0, 2-16:1, 3-16:0) [endoplasmic reticulum membrane] SLIME rxn, no gene assigned. pseudo-reaction part of the SLIMEr formalism (PR #112); units in mg/gDWh
- triglyceride backbone [endoplasmic reticulum membrane] ⇌ triglyceride backbone [cytoplasm]. triglyceride transport, ER membrane-cytoplasm, no gene assigned. pseudo-reaction part of the SLIMEr formalism (PR #112); units in mg/gDWh
- triglyceride (1-16:0, 2-18:1, 3-16:0) [endoplasmic reticulum membrane] → 0.833373 triglyceride backbone [endoplasmic reticulum membrane] + 0.512858 C16:0 chain [cytoplasm] + 0.282467 C18:1 chain [cytoplasm]. triglyceride (1-16:0, 2-18:1, 3-16:0) [endoplasmic reticulum membrane] SLIME rxn, no gene assigned. pseudo-reaction part of the SLIMEr formalism (PR #112); units in mg/gDWh
- triglyceride (1-16:1, 2-16:1, 3-16:0) [endoplasmic reticulum membrane] → 0.803304 triglyceride backbone [endoplasmic reticulum membrane] + 0.256429 C16:0 chain [cytoplasm] + 0.508826 C16:1 chain [cytoplasm]. triglyceride (1-16:1, 2-16:1, 3-16:0) [endoplasmic reticulum membrane] SLIME rxn, no gene assigned. pseudo-reaction part of the SLIMEr formalism (PR #112); units in mg/gDWh
- triglyceride (1-16:1, 2-18:1, 3-16:0) [endoplasmic reticulum membrane] → 0.831358 triglyceride backbone [endoplasmic reticulum membrane] + 0.256429 C16:0 chain [cytoplasm] + 0.254413 C16:1 chain [cytoplasm] + 0.282467 C18:1 chain [cytoplasm]. triglyceride (1-16:1, 2-18:1, 3-16:0) [endoplasmic reticulum membrane] SLIME rxn, no gene assigned. pseudo-reaction part of the SLIMEr formalism (PR #112); units in mg/gDWh
- triglyceride (1-18:0, 2-16:1, 3-16:0) [endoplasmic reticulum membrane] → 0.833373 triglyceride backbone [endoplasmic reticulum membrane] + 0.256429 C16:0 chain [cytoplasm] + 0.254413 C16:1 chain [cytoplasm] + 0.284483 C18:0 chain [cytoplasm]. triglyceride (1-18:0, 2-16:1, 3-16:0) [endoplasmic reticulum membrane] SLIME rxn, no gene assigned. pseudo-reaction part of the SLIMEr formalism (PR #112); units in mg/gDWh
- triglyceride (1-18:0, 2-18:1, 3-16:0) [endoplasmic reticulum membrane] → 0.861427 triglyceride backbone [endoplasmic reticulum membrane] + 0.256429 C16:0 chain [cytoplasm] + 0.284483 C18:0 chain [cytoplasm] + 0.282467 C18:1 chain [cytoplasm]. triglyceride (1-18:0, 2-18:1, 3-16:0) [endoplasmic reticulum membrane] SLIME rxn, no gene assigned. pseudo-reaction part of the SLIMEr formalism (PR #112); units in mg/gDWh
- triglyceride (1-18:1, 2-16:1, 3-16:0) [endoplasmic reticulum membrane] → 0.831358 triglyceride backbone [endoplasmic reticulum membrane] + 0.256429 C16:0 chain [cytoplasm] + 0.254413 C16:1 chain [cytoplasm] + 0.282467 C18:1 chain [cytoplasm]. triglyceride (1-18:1, 2-16:1, 3-16:0) [endoplasmic reticulum membrane] SLIME rxn, no gene assigned. pseudo-reaction part of the SLIMEr formalism (PR #112); units in mg/gDWh
- triglyceride (1-18:1, 2-18:1, 3-16:0) [endoplasmic reticulum membrane] → 0.859411 triglyceride backbone [endoplasmic reticulum membrane] + 0.256429 C16:0 chain [cytoplasm] + 0.564934 C18:1 chain [cytoplasm]. triglyceride (1-18:1, 2-18:1, 3-16:0) [endoplasmic reticulum membrane] SLIME rxn, no gene assigned. pseudo-reaction part of the SLIMEr formalism (PR #112); units in mg/gDWh
- triglyceride (1-16:0, 2-16:1, 3-16:1) [endoplasmic reticulum membrane] → 0.803304 triglyceride backbone [endoplasmic reticulum membrane] + 0.256429 C16:0 chain [cytoplasm] + 0.508826 C16:1 chain [cytoplasm]. triglyceride (1-16:0, 2-16:1, 3-16:1) [endoplasmic reticulum membrane] SLIME rxn, no gene assigned. pseudo-reaction part of the SLIMEr formalism (PR #112); units in mg/gDWh
- triglyceride (1-16:0, 2-18:1, 3-16:1) [endoplasmic reticulum membrane] → 0.831358 triglyceride backbone [endoplasmic reticulum membrane] + 0.256429 C16:0 chain [cytoplasm] + 0.254413 C16:1 chain [cytoplasm] + 0.282467 C18:1 chain [cytoplasm]. triglyceride (1-16:0, 2-18:1, 3-16:1) [endoplasmic reticulum membrane] SLIME rxn, no gene assigned. pseudo-reaction part of the SLIMEr formalism (PR #112); units in mg/gDWh
- triglyceride (1-16:1, 2-16:1, 3-16:1) [endoplasmic reticulum membrane] → 0.801288 triglyceride backbone [endoplasmic reticulum membrane] + 0.763239 C16:1 chain [cytoplasm]. triglyceride (1-16:1, 2-16:1, 3-16:1) [endoplasmic reticulum membrane] SLIME rxn, no gene assigned. pseudo-reaction part of the SLIMEr formalism (PR #112); units in mg/gDWh
- triglyceride (1-16:1, 2-18:1, 3-16:1) [endoplasmic reticulum membrane] → 0.829342 triglyceride backbone [endoplasmic reticulum membrane] + 0.508826 C16:1 chain [cytoplasm] + 0.282467 C18:1 chain [cytoplasm]. triglyceride (1-16:1, 2-18:1, 3-16:1) [endoplasmic reticulum membrane] SLIME rxn, no gene assigned. pseudo-reaction part of the SLIMEr formalism (PR #112); units in mg/gDWh
- triglyceride (1-18:0, 2-16:1, 3-16:1) [endoplasmic reticulum membrane] → 0.831358 triglyceride backbone [endoplasmic reticulum membrane] + 0.508826 C16:1 chain [cytoplasm] + 0.284483 C18:0 chain [cytoplasm]. triglyceride (1-18:0, 2-16:1, 3-16:1) [endoplasmic reticulum membrane] SLIME rxn, no gene assigned. pseudo-reaction part of the SLIMEr formalism (PR #112); units in mg/gDWh
- triglyceride (1-18:0, 2-18:1, 3-16:1) [endoplasmic reticulum membrane] → 0.859411 triglyceride backbone [endoplasmic reticulum membrane] + 0.254413 C16:1 chain [cytoplasm] + 0.284483 C18:0 chain [cytoplasm] + 0.282467 C18:1 chain [cytoplasm]. triglyceride (1-18:0, 2-18:1, 3-16:1) [endoplasmic reticulum membrane] SLIME rxn, no gene assigned. pseudo-reaction part of the SLIMEr formalism (PR #112); units in mg/gDWh
- triglyceride (1-18:1, 2-16:1, 3-16:1) [endoplasmic reticulum membrane] → 0.829342 triglyceride backbone [endoplasmic reticulum membrane] + 0.508826 C16:1 chain [cytoplasm] + 0.282467 C18:1 chain [cytoplasm]. triglyceride (1-18:1, 2-16:1, 3-16:1) [endoplasmic reticulum membrane] SLIME rxn, no gene assigned. pseudo-reaction part of the SLIMEr formalism (PR #112); units in mg/gDWh
- triglyceride (1-18:1, 2-18:1, 3-16:1) [endoplasmic reticulum membrane] → 0.857395 triglyceride backbone [endoplasmic reticulum membrane] + 0.254413 C16:1 chain [cytoplasm] + 0.564934 C18:1 chain [cytoplasm]. triglyceride (1-18:1, 2-18:1, 3-16:1) [endoplasmic reticulum membrane] SLIME rxn, no gene assigned. pseudo-reaction part of the SLIMEr formalism (PR #112); units in mg/gDWh
- triglyceride (1-16:0, 2-16:1, 3-18:0) [endoplasmic reticulum membrane] → 0.833373 triglyceride backbone [endoplasmic reticulum membrane] + 0.256429 C16:0 chain [cytoplasm] + 0.254413 C16:1 chain [cytoplasm] + 0.284483 C18:0 chain [cytoplasm]. triglyceride (1-16:0, 2-16:1, 3-18:0) [endoplasmic reticulum membrane] SLIME rxn, no gene assigned. pseudo-reaction part of the SLIMEr formalism (PR #112); units in mg/gDWh
- triglyceride (1-16:0, 2-18:1, 3-18:0) [endoplasmic reticulum membrane] → 0.861427 triglyceride backbone [endoplasmic reticulum membrane] + 0.256429 C16:0 chain [cytoplasm] + 0.284483 C18:0 chain [cytoplasm] + 0.282467 C18:1 chain [cytoplasm]. triglyceride (1-16:0, 2-18:1, 3-18:0) [endoplasmic reticulum membrane] SLIME rxn, no gene assigned. pseudo-reaction part of the SLIMEr formalism (PR #112); units in mg/gDWh
- triglyceride (1-16:1, 2-16:1, 3-18:0) [endoplasmic reticulum membrane] → 0.831358 triglyceride backbone [endoplasmic reticulum membrane] + 0.508826 C16:1 chain [cytoplasm] + 0.284483 C18:0 chain [cytoplasm]. triglyceride (1-16:1, 2-16:1, 3-18:0) [endoplasmic reticulum membrane] SLIME rxn, no gene assigned. pseudo-reaction part of the SLIMEr formalism (PR #112); units in mg/gDWh
- triglyceride (1-16:1, 2-18:1, 3-18:0) [endoplasmic reticulum membrane] → 0.859411 triglyceride backbone [endoplasmic reticulum membrane] + 0.254413 C16:1 chain [cytoplasm] + 0.284483 C18:0 chain [cytoplasm] + 0.282467 C18:1 chain [cytoplasm]. triglyceride (1-16:1, 2-18:1, 3-18:0) [endoplasmic reticulum membrane] SLIME rxn, no gene assigned. pseudo-reaction part of the SLIMEr formalism (PR #112); units in mg/gDWh
- triglyceride (1-18:0, 2-16:1, 3-18:0) [endoplasmic reticulum membrane] → 0.861427 triglyceride backbone [endoplasmic reticulum membrane] + 0.254413 C16:1 chain [cytoplasm] + 0.568965 C18:0 chain [cytoplasm]. triglyceride (1-18:0, 2-16:1, 3-18:0) [endoplasmic reticulum membrane] SLIME rxn, no gene assigned. pseudo-reaction part of the SLIMEr formalism (PR #112); units in mg/gDWh
- triglyceride (1-18:0, 2-18:1, 3-18:0) [endoplasmic reticulum membrane] → 0.889481 triglyceride backbone [endoplasmic reticulum membrane] + 0.568965 C18:0 chain [cytoplasm] + 0.282467 C18:1 chain [cytoplasm]. triglyceride (1-18:0, 2-18:1, 3-18:0) [endoplasmic reticulum membrane] SLIME rxn, no gene assigned. pseudo-reaction part of the SLIMEr formalism (PR #112); units in mg/gDWh
- triglyceride (1-18:1, 2-16:1, 3-18:0) [endoplasmic reticulum membrane] → 0.859411 triglyceride backbone [endoplasmic reticulum membrane] + 0.254413 C16:1 chain [cytoplasm] + 0.284483 C18:0 chain [cytoplasm] + 0.282467 C18:1 chain [cytoplasm]. triglyceride (1-18:1, 2-16:1, 3-18:0) [endoplasmic reticulum membrane] SLIME rxn, no gene assigned. pseudo-reaction part of the SLIMEr formalism (PR #112); units in mg/gDWh
- triglyceride (1-18:1, 2-18:1, 3-18:0) [endoplasmic reticulum membrane] → 0.887465 triglyceride backbone [endoplasmic reticulum membrane] + 0.284483 C18:0 chain [cytoplasm] + 0.564934 C18:1 chain [cytoplasm]. triglyceride (1-18:1, 2-18:1, 3-18:0) [endoplasmic reticulum membrane] SLIME rxn, no gene assigned. pseudo-reaction part of the SLIMEr formalism (PR #112); units in mg/gDWh
- triglyceride (1-16:0, 2-16:1, 3-18:1) [endoplasmic reticulum membrane] → 0.831358 triglyceride backbone [endoplasmic reticulum membrane] + 0.256429 C16:0 chain [cytoplasm] + 0.254413 C16:1 chain [cytoplasm] + 0.282467 C18:1 chain [cytoplasm]. triglyceride (1-16:0, 2-16:1, 3-18:1) [endoplasmic reticulum membrane] SLIME rxn, no gene assigned. pseudo-reaction part of the SLIMEr formalism (PR #112); units in mg/gDWh
- triglyceride (1-16:0, 2-18:1, 3-18:1) [endoplasmic reticulum membrane] → 0.859411 triglyceride backbone [endoplasmic reticulum membrane] + 0.256429 C16:0 chain [cytoplasm] + 0.564934 C18:1 chain [cytoplasm]. triglyceride (1-16:0, 2-18:1, 3-18:1) [endoplasmic reticulum membrane] SLIME rxn, no gene assigned. pseudo-reaction part of the SLIMEr formalism (PR #112); units in mg/gDWh
- triglyceride (1-16:1, 2-16:1, 3-18:1) [endoplasmic reticulum membrane] → 0.829342 triglyceride backbone [endoplasmic reticulum membrane] + 0.508826 C16:1 chain [cytoplasm] + 0.282467 C18:1 chain [cytoplasm]. triglyceride (1-16:1, 2-16:1, 3-18:1) [endoplasmic reticulum membrane] SLIME rxn, no gene assigned. pseudo-reaction part of the SLIMEr formalism (PR #112); units in mg/gDWh
- triglyceride (1-16:1, 2-18:1, 3-18:1) [endoplasmic reticulum membrane] → 0.857395 triglyceride backbone [endoplasmic reticulum membrane] + 0.254413 C16:1 chain [cytoplasm] + 0.564934 C18:1 chain [cytoplasm]. triglyceride (1-16:1, 2-18:1, 3-18:1) [endoplasmic reticulum membrane] SLIME rxn, no gene assigned. pseudo-reaction part of the SLIMEr formalism (PR #112); units in mg/gDWh
- triglyceride (1-18:0, 2-16:1, 3-18:1) [endoplasmic reticulum membrane] → 0.859411 triglyceride backbone [endoplasmic reticulum membrane] + 0.254413 C16:1 chain [cytoplasm] + 0.284483 C18:0 chain [cytoplasm] + 0.282467 C18:1 chain [cytoplasm]. triglyceride (1-18:0, 2-16:1, 3-18:1) [endoplasmic reticulum membrane] SLIME rxn, no gene assigned. pseudo-reaction part of the SLIMEr formalism (PR #112); units in mg/gDWh
- triglyceride (1-18:0, 2-18:1, 3-18:1) [endoplasmic reticulum membrane] → 0.887465 triglyceride backbone [endoplasmic reticulum membrane] + 0.284483 C18:0 chain [cytoplasm] + 0.564934 C18:1 chain [cytoplasm]. triglyceride (1-18:0, 2-18:1, 3-18:1) [endoplasmic reticulum membrane] SLIME rxn, no gene assigned. pseudo-reaction part of the SLIMEr formalism (PR #112); units in mg/gDWh
- triglyceride (1-18:1, 2-16:1, 3-18:1) [endoplasmic reticulum membrane] → 0.857395 triglyceride backbone [endoplasmic reticulum membrane] + 0.254413 C16:1 chain [cytoplasm] + 0.564934 C18:1 chain [cytoplasm]. triglyceride (1-18:1, 2-16:1, 3-18:1) [endoplasmic reticulum membrane] SLIME rxn, no gene assigned. pseudo-reaction part of the SLIMEr formalism (PR #112); units in mg/gDWh
- triglyceride (1-18:1, 2-18:1, 3-18:1) [endoplasmic reticulum membrane] → 0.885449 triglyceride backbone [endoplasmic reticulum membrane] + 0.8474 C18:1 chain [cytoplasm]. triglyceride (1-18:1, 2-18:1, 3-18:1) [endoplasmic reticulum membrane] SLIME rxn, no gene assigned. pseudo-reaction part of the SLIMEr formalism (PR #112); units in mg/gDWh
- (1->3)-beta-D-glucan [cell envelope] ⇌ (1->3)-beta-D-glucan [cytoplasm]. (1->3)-beta-D-glucan transport, no gene assigned.
- 1D-myo-inositol 1-phosphate [endoplasmic reticulum] ⇌ 1D-myo-inositol 1-phosphate [cytoplasm]. 1D-myo-inositol 1-phosphate transport, no gene assigned.
- 7-phospho-2-dehydro-3-deoxy-D-arabino-heptonic acid [cytoplasm] ⇌ 7-phospho-2-dehydro-3-deoxy-D-arabino-heptonic acid [mitochondrion]. 2-dehydro-3-deoxy-D-arabino-heptonate7-phohsphate transport, no gene assigned.
- 2-dehydropantoate [cytoplasm] ⇌ 2-dehydropantoate [mitochondrion]. 2-dehydropantoate transport, no gene assigned.
- 2-isopropylmalate [cytoplasm] ⇌ 2-isopropylmalate [extracellular]. 2-isopropylmalate transport, no gene assigned.
- 2-isopropylmalate [cytoplasm] ⇌ 2-isopropylmalate [mitochondrion]. 2-isopropylmalate transport, no gene assigned.
- 2-methylbutanol [cytoplasm] ⇌ 2-methylbutanol [extracellular]. 2-methyl-1-butanol transport, no gene assigned.
- 2-methylbutanol [cytoplasm] ⇌ 2-methylbutanol [mitochondrion]. 2-methyl-1-butanol transport, no gene assigned.
- 2-methylbutanal [cytoplasm] ⇌ 2-methylbutanal [extracellular]. 2-methylbutanal transport, no gene assigned.
- 2-methylbutanal [cytoplasm] ⇌ 2-methylbutanal [mitochondrion]. 2-methylbutanal transport, no gene assigned.
- isobutyraldehyde [cytoplasm] ⇌ isobutyraldehyde [extracellular]. 2-methylpropanal transport, no gene assigned.
- isobutyraldehyde [cytoplasm] ⇌ isobutyraldehyde [mitochondrion]. 2-methylpropanal transport, no gene assigned.
- 2-phenylethanol [extracellular] ⇌ 2-phenylethanol [cytoplasm]. 2-phenylethanol transport, no gene assigned.
- 2-phenylethanol [mitochondrion] ⇌ 2-phenylethanol [cytoplasm]. 2-phenylethanol transport, no gene assigned.
- (2S)-2-isopropyl-3-oxosuccinate [cytoplasm] ⇌ (2S)-2-isopropyl-3-oxosuccinate [mitochondrion]. 3-carboxy-4-methyl-2-oxopentanoate transport, no gene assigned.
- (S)-3-methyl-2-oxopentanoate [extracellular] ⇌ (S)-3-methyl-2-oxopentanoate [cytoplasm]. 3-methyl-oxopentanoate trasport, no gene assigned.
- (S)-3-methyl-2-oxopentanoate [cytoplasm] ⇌ (S)-3-methyl-2-oxopentanoate [mitochondrion]. 3-methyl-2-oxopentanoate transport, no gene assigned.
- 3-methylbutanal [cytoplasm] ⇌ 3-methylbutanal [extracellular]. 3-methylbutanal transport, no gene assigned.
- 3-methylbutanal [cytoplasm] ⇌ 3-methylbutanal [mitochondrion]. 3-methylbutanal transport, no gene assigned.
- 3-hexaprenyl-4-hydroxybenzoic acid [cytoplasm] ⇌ 3-hexaprenyl-4-hydroxybenzoic acid [mitochondrion]. 3-octaprenyl-4-hydroxybenzoate transport, no gene assigned.
- 5'-phosphoribosyl-5-aminoimidazole + 2 H+ → 4-amino-5-hydroxymethyl-2-methylpyrimidine + glycolaldehyde + phosphate in the cytoplasm. 4-amino-5-hydroxymethyl-2-methylpyrimidine synthetase, encoded by COBRAProtein921 [THI5].
- 4-hydroxy-2-oxoglutarate [cytoplasm] ⇌ 4-hydroxy-2-oxoglutarate [mitochondrion]. 4-hydroxy-2-oxoglutarate transport, no gene assigned.
- 4-hydroxy-2-oxoglutarate [cytoplasm] ⇌ 4-hydroxy-2-oxoglutarate [peroxisome]. 4-hydroxy-2-oxoglutarate transport, no gene assigned.
- AMP + H2O → adenosine + phosphate in the cytoplasm. 5'-nucleotidase (AMP), no gene assigned.
- dCMP + H2O → deoxycytidine + phosphate in the cytoplasm. 5'-nucleotidase (dCMP), no gene assigned.
- 5-formyltetrahydrofolic acid + ATP → 5,10-methenyl-THF + ADP + phosphate in the mitochondrion. 5-formethyltetrahydrofolate cyclo-ligase, encoded by COBRAProtein286 [FAU1].
- 7,8-diaminononanoate [extracellular] ⇌ 7,8-diaminononanoate [cytoplasm]. 7,8-diaminononanoate transport, no gene assigned.
- O-acetylcarnitine [peroxisome] → O-acetylcarnitine [cytoplasm]. acetylcarnitine transport, no gene assigned.
- ADP [cytoplasm] ⇌ ADP [nucleus]. ADP transport, no gene assigned.
- ADP [cytoplasm] ⇌ ADP [endoplasmic reticulum]. ADP transport, no gene assigned.
- AMP [nucleus] ⇌ AMP [cytoplasm]. AMP transport, no gene assigned.
- ATP [cytoplasm] ⇌ ATP [nucleus]. ATP diffusion, no gene assigned.
- ATP [cytoplasm] ⇌ ATP [endoplasmic reticulum]. ATP transport, no gene assigned.
- CO2 + H2O ⇌ bicarbonate + H+ in the mitochondrion. bicarbonate formation, no gene assigned.
- CO2 + H2O ⇌ bicarbonate + H+ in the nucleus. bicarbonate formation, no gene assigned.
- bicarbonate [cytoplasm] ⇌ bicarbonate [nucleus]. bicarbonate transport, no gene assigned.
- CO2 + H2O ⇌ bicarbonate + H+ in the cytoplasm. bicarbonate formation, encoded by COBRAProtein960 [NCE103].
- CO2 + H2O ⇌ bicarbonate + H+ in the extracellular. bicarbonate formation, no gene assigned.
- ceramide-1 (C24) [Golgi] ⇌ ceramide-1 (C24) [endoplasmic reticulum]. ceramide transport, no gene assigned.
- ceramide-1 (C24) + H+ + NADPH + oxygen → ceramide-2' (C24) + H2O + NADP(+) in the endoplasmic reticulum. ceramide-1 hydroxylase (24C) (EC 1.-.-.-), encoded by COBRAProtein704 [SCS7]. PMID 18296751, 9368039.
- ceramide-2' (C24) [endoplasmic reticulum] ⇌ ceramide-2' (C24) [Golgi]. ceramide-2' (sphinganine:n-C24:0OH) transport, no gene assigned. PMID 12484746.
- ceramide-2' (C24) [Golgi] + 1-phosphatidyl-1D-myo-inositol (1-16:0, 2-16:1) [Golgi membrane] → inositol-P-ceramide B' (C24) [Golgi] + diglyceride (1-16:0, 2-16:1) [Golgi membrane]. IPC synthase (PI (1-16:0, 2-16:1) ceramide-2' (C24)) (EC 2.-.-.-), encoded by COBRAProtein209 [KEI1] and COBRAProtein520 [AUR1]. PMID 18296751, 9092515.
- inositol-P-ceramide B' (C24) [Golgi] → 0.910264 inositol-P-ceramide backbone [Golgi] + 0.284483 C18:0 chain [cytoplasm] + 0.368644 C24:0 chain [cytoplasm]. inositol-P-ceramide B' (C24) [Golgi] SLIME rxn, no gene assigned. pseudo-reaction part of the SLIMEr formalism (PR #112); units in mg/gDWh
- inositol-P-ceramide backbone [Golgi] → inositol-P-ceramide backbone [cytoplasm]. inositol-P-ceramide transport, no gene assigned. pseudo-reaction part of the SLIMEr formalism (PR #112); units in mg/gDWh
- inositol-P-ceramide B' (C24) [Golgi] ⇌ inositol-P-ceramide B' (C24) [endoplasmic reticulum]. IPC transport, no gene assigned.
- ceramide-2' (C24) [Golgi] + 1-phosphatidyl-1D-myo-inositol (1-16:1, 2-16:1) [Golgi membrane] → inositol-P-ceramide B' (C24) [Golgi] + diglyceride (1-16:1, 2-16:1) [Golgi membrane]. IPC synthase (PI (1-16:1, 2-16:1) ceramide-2' (C24)) (EC 2.-.-.-), encoded by COBRAProtein209 [KEI1] and COBRAProtein520 [AUR1]. PMID 18296751, 9092515.
- ceramide-2' (C24) [Golgi] + 1-phosphatidyl-1D-myo-inositol (1-18:0, 2-16:1) [Golgi membrane] → inositol-P-ceramide B' (C24) [Golgi] + diglyceride (1-18:0, 2-16:1) [Golgi membrane]. IPC synthase (PI (1-18:0, 2-16:1) ceramide-2' (C24)) (EC 2.-.-.-), encoded by COBRAProtein209 [KEI1] and COBRAProtein520 [AUR1]. PMID 18296751, 9092515.
- ceramide-2' (C24) [Golgi] + 1-phosphatidyl-1D-myo-inositol (1-18:1, 2-16:1) [Golgi membrane] → inositol-P-ceramide B' (C24) [Golgi] + diglyceride (1-18:1, 2-16:1) [Golgi membrane]. IPC synthase (PI (1-18:1, 2-16:1) ceramide-2' (C24)) (EC 2.-.-.-), encoded by COBRAProtein209 [KEI1] and COBRAProtein520 [AUR1]. PMID 18296751, 9092515.
- ceramide-2' (C24) [Golgi] + 1-phosphatidyl-1D-myo-inositol (1-16:0, 2-18:1) [Golgi membrane] → inositol-P-ceramide B' (C24) [Golgi] + diglyceride (1-16:0, 2-18:1) [Golgi membrane]. IPC synthase (PI (1-16:0, 2-18:1) ceramide-2' (C24)) (EC 2.-.-.-), encoded by COBRAProtein209 [KEI1] and COBRAProtein520 [AUR1]. PMID 18296751, 9092515.
- ceramide-2' (C24) [Golgi] + 1-phosphatidyl-1D-myo-inositol (1-16:1, 2-18:1) [Golgi membrane] → inositol-P-ceramide B' (C24) [Golgi] + diglyceride (1-16:1, 2-18:1) [Golgi membrane]. IPC synthase (PI (1-16:1, 2-18:1) ceramide-2' (C24)) (EC 2.-.-.-), encoded by COBRAProtein209 [KEI1] and COBRAProtein520 [AUR1]. PMID 18296751, 9092515.
- ceramide-2' (C24) [Golgi] + 1-phosphatidyl-1D-myo-inositol (1-18:0, 2-18:1) [Golgi membrane] → inositol-P-ceramide B' (C24) [Golgi] + diglyceride (1-18:0, 2-18:1) [Golgi membrane]. IPC synthase (PI (1-18:0, 2-18:1) ceramide-2' (C24)) (EC 2.-.-.-), encoded by COBRAProtein209 [KEI1] and COBRAProtein520 [AUR1]. PMID 18296751, 9092515.
- ceramide-2' (C24) [Golgi] + 1-phosphatidyl-1D-myo-inositol (1-18:1, 2-18:1) [Golgi membrane] → inositol-P-ceramide B' (C24) [Golgi] + diglyceride (1-18:1, 2-18:1) [Golgi membrane]. IPC synthase (PI (1-18:1, 2-18:1) ceramide-2' (C24)) (EC 2.-.-.-), encoded by COBRAProtein209 [KEI1] and COBRAProtein520 [AUR1]. PMID 18296751, 9092515.
- ceramide-2' (C24) [Golgi] → 0.668141 ceramide backbone [Golgi] + 0.284483 C18:0 chain [cytoplasm] + 0.368644 C24:0 chain [cytoplasm]. ceramide-2' (C24) [Golgi] SLIME rxn, no gene assigned. pseudo-reaction part of the SLIMEr formalism (PR #112); units in mg/gDWh
- ceramide backbone [Golgi] → ceramide backbone [cytoplasm]. ceramide transport, no gene assigned. pseudo-reaction part of the SLIMEr formalism (PR #112); units in mg/gDWh
- ceramide-2 (C24) [Golgi] ⇌ ceramide-2 (C24) [endoplasmic reticulum]. ceramide transport, no gene assigned.
- ceramide-2 (C24) + H+ + NADPH + oxygen → ceramide-3 (C24) + H2O + NADP(+) in the endoplasmic reticulum. ceramide-3 synthase (24C) (EC 1.-.-.-), encoded by COBRAProtein704 [SCS7]. PMID 18296751, 9368039.
- ceramide-3 (C24) + H+ + NADPH + oxygen → ceramide-4 (C24) + H2O + NADP(+) in the endoplasmic reticulum. ceramide-4 synthase (24C) (EC 1.-.-.-), encoded by COBRAProtein704 [SCS7]. PMID 18296751, 9368039.
- ceramide-4 (C24) [Golgi] ⇌ ceramide-4 (C24) [endoplasmic reticulum]. ceramide transport, no gene assigned.
- ceramide-3 (C24) [endoplasmic reticulum] ⇌ ceramide-3 (C24) [Golgi]. ceramide-3 (Phytosphingosine:n-C24:0OH) transport, no gene assigned. PMID 12484746.
- ceramide-3 (C24) [Golgi] + 1-phosphatidyl-1D-myo-inositol (1-16:0, 2-16:1) [Golgi membrane] → inositol-P-ceramide C (C24) [Golgi] + diglyceride (1-16:0, 2-16:1) [Golgi membrane]. IPC synthase (PI (1-16:0, 2-16:1) ceramide-3 (C24)) (EC 2.-.-.-), encoded by COBRAProtein209 [KEI1] and COBRAProtein520 [AUR1]. PMID 18296751, 9092515.
- inositol-P-ceramide C (C24) [Golgi] → 0.926263 inositol-P-ceramide backbone [Golgi] + 0.284483 C18:0 chain [cytoplasm] + 0.368644 C24:0 chain [cytoplasm]. inositol-P-ceramide C (C24) [Golgi] SLIME rxn, no gene assigned. pseudo-reaction part of the SLIMEr formalism (PR #112); units in mg/gDWh
- inositol-P-ceramide C (C24) [Golgi] ⇌ inositol-P-ceramide C (C24) [endoplasmic reticulum]. IPC transport, no gene assigned.
- ceramide-3 (C24) [Golgi] + 1-phosphatidyl-1D-myo-inositol (1-16:1, 2-16:1) [Golgi membrane] → inositol-P-ceramide C (C24) [Golgi] + diglyceride (1-16:1, 2-16:1) [Golgi membrane]. IPC synthase (PI (1-16:1, 2-16:1) ceramide-3 (C24)) (EC 2.-.-.-), encoded by COBRAProtein209 [KEI1] and COBRAProtein520 [AUR1]. PMID 18296751, 9092515.
- ceramide-3 (C24) [Golgi] + 1-phosphatidyl-1D-myo-inositol (1-18:0, 2-16:1) [Golgi membrane] → inositol-P-ceramide C (C24) [Golgi] + diglyceride (1-18:0, 2-16:1) [Golgi membrane]. IPC synthase (PI (1-18:0, 2-16:1) ceramide-3 (C24)) (EC 2.-.-.-), encoded by COBRAProtein209 [KEI1] and COBRAProtein520 [AUR1]. PMID 18296751, 9092515.
- ceramide-3 (C24) [Golgi] + 1-phosphatidyl-1D-myo-inositol (1-18:1, 2-16:1) [Golgi membrane] → inositol-P-ceramide C (C24) [Golgi] + diglyceride (1-18:1, 2-16:1) [Golgi membrane]. IPC synthase (PI (1-18:1, 2-16:1) ceramide-3 (C24)) (EC 2.-.-.-), encoded by COBRAProtein209 [KEI1] and COBRAProtein520 [AUR1]. PMID 18296751, 9092515.
- ceramide-3 (C24) [Golgi] + 1-phosphatidyl-1D-myo-inositol (1-16:0, 2-18:1) [Golgi membrane] → inositol-P-ceramide C (C24) [Golgi] + diglyceride (1-16:0, 2-18:1) [Golgi membrane]. IPC synthase (PI (1-16:0, 2-18:1) ceramide-3 (C24)) (EC 2.-.-.-), encoded by COBRAProtein209 [KEI1] and COBRAProtein520 [AUR1]. PMID 18296751, 9092515.
- ceramide-3 (C24) [Golgi] + 1-phosphatidyl-1D-myo-inositol (1-16:1, 2-18:1) [Golgi membrane] → inositol-P-ceramide C (C24) [Golgi] + diglyceride (1-16:1, 2-18:1) [Golgi membrane]. IPC synthase (PI (1-16:1, 2-18:1) ceramide-3 (C24)) (EC 2.-.-.-), encoded by COBRAProtein209 [KEI1] and COBRAProtein520 [AUR1]. PMID 18296751, 9092515.
- ceramide-3 (C24) [Golgi] + 1-phosphatidyl-1D-myo-inositol (1-18:0, 2-18:1) [Golgi membrane] → inositol-P-ceramide C (C24) [Golgi] + diglyceride (1-18:0, 2-18:1) [Golgi membrane]. IPC synthase (PI (1-18:0, 2-18:1) ceramide-3 (C24)) (EC 2.-.-.-), encoded by COBRAProtein209 [KEI1] and COBRAProtein520 [AUR1]. PMID 18296751, 9092515.
- ceramide-3 (C24) [Golgi] + 1-phosphatidyl-1D-myo-inositol (1-18:1, 2-18:1) [Golgi membrane] → inositol-P-ceramide C (C24) [Golgi] + diglyceride (1-18:1, 2-18:1) [Golgi membrane]. IPC synthase (PI (1-18:1, 2-18:1) ceramide-3 (C24)) (EC 2.-.-.-), encoded by COBRAProtein209 [KEI1] and COBRAProtein520 [AUR1]. PMID 18296751, 9092515.
- ceramide-3 (C24) [Golgi] → 0.684141 ceramide backbone [Golgi] + 0.284483 C18:0 chain [cytoplasm] + 0.368644 C24:0 chain [cytoplasm]. ceramide-3 (C24) [Golgi] SLIME rxn, no gene assigned. pseudo-reaction part of the SLIMEr formalism (PR #112); units in mg/gDWh
- ceramide-1 (C26) [Golgi] ⇌ ceramide-1 (C26) [endoplasmic reticulum]. ceramide transport, no gene assigned.
- ceramide-1 (C26) + H+ + NADPH + oxygen → ceramide-2' (C26) + H2O + NADP(+) in the endoplasmic reticulum. ceramide-1 hydroxylase (26C) (EC 1.-.-.-), encoded by COBRAProtein704 [SCS7]. PMID 18296751, 9368039.
- ceramide-2' (C26) [endoplasmic reticulum] ⇌ ceramide-2' (C26) [Golgi]. ceramide-2' (sphinganine:n-C26:0OH) transport, no gene assigned. PMID 12484746.
- ceramide-2' (C26) [Golgi] + 1-phosphatidyl-1D-myo-inositol (1-16:0, 2-16:1) [Golgi membrane] → inositol-P-ceramide B' (C26) [Golgi] + diglyceride (1-16:0, 2-16:1) [Golgi membrane]. IPC synthase (PI (1-16:0, 2-16:1) ceramide-2' (C26)) (EC 2.-.-.-), encoded by COBRAProtein209 [KEI1] and COBRAProtein520 [AUR1]. PMID 18296751, 9092515.
- inositol-P-ceramide B' (C26) [Golgi] → 0.938317 inositol-P-ceramide backbone [Golgi] + 0.284483 C18:0 chain [cytoplasm] + 0.396698 C26:0 chain [cytoplasm]. inositol-P-ceramide B' (C26) [Golgi] SLIME rxn, no gene assigned. pseudo-reaction part of the SLIMEr formalism (PR #112); units in mg/gDWh
- inositol-P-ceramide B' (C26) [Golgi] ⇌ inositol-P-ceramide B' (C26) [endoplasmic reticulum]. IPC transport, no gene assigned.
- ceramide-2' (C26) [Golgi] + 1-phosphatidyl-1D-myo-inositol (1-16:1, 2-16:1) [Golgi membrane] → inositol-P-ceramide B' (C26) [Golgi] + diglyceride (1-16:1, 2-16:1) [Golgi membrane]. IPC synthase (PI (1-16:1, 2-16:1) ceramide-2' (C26)) (EC 2.-.-.-), encoded by COBRAProtein209 [KEI1] and COBRAProtein520 [AUR1]. PMID 18296751, 9092515.
- ceramide-2' (C26) [Golgi] + 1-phosphatidyl-1D-myo-inositol (1-18:0, 2-16:1) [Golgi membrane] → inositol-P-ceramide B' (C26) [Golgi] + diglyceride (1-18:0, 2-16:1) [Golgi membrane]. IPC synthase (PI (1-18:0, 2-16:1) ceramide-2' (C26)) (EC 2.-.-.-), encoded by COBRAProtein209 [KEI1] and COBRAProtein520 [AUR1]. PMID 18296751, 9092515.
- ceramide-2' (C26) [Golgi] + 1-phosphatidyl-1D-myo-inositol (1-18:1, 2-16:1) [Golgi membrane] → inositol-P-ceramide B' (C26) [Golgi] + diglyceride (1-18:1, 2-16:1) [Golgi membrane]. IPC synthase (PI (1-18:1, 2-16:1) ceramide-2' (C26)) (EC 2.-.-.-), encoded by COBRAProtein209 [KEI1] and COBRAProtein520 [AUR1]. PMID 18296751, 9092515.